Cyanoamino acid metabolism in Dickeya parazeae Ech586
Subsystem of Dickeya_0 (cgj-tang/MAMBO_MCMC_run), a genome-scale metabolic model of Dickeya parazeae Ech586. It holds 3 reactions and 4 genes.
The model file names no subsystems; reactions are grouped by the subsystem or pathway that their identifiers have in BiGG, VMH, KEGG or MetaCyc, so a group may be only a fragment of its pathway.

1. (5-Glutamyl)-peptide:amino-acid 5-glutamyltransferase (rxn02791_c0), EC 2.3.2.2
   L-Glutamate + L-3-Cyanoalanine <=> H2O + gamma-Glutamyl-beta-cyanoalanine  (cytosol_0)
   Genes: (fig|590409.4.peg.2699) or (fig|590409.4.peg.3291)

2. formamide hydro lyase cyanide forming (rxn01023_c0), EC 2.7.1.59, 4.2.1.66, 5.1.3.8
   Formamide <=> H2O + HCN  (cytosol_0)
   Genes: fig|590409.4.peg.574

3. (Z)-phenylacetaldehyde-oxime hydro-lyase (rxn07454_c0), EC 4.99.1.7
   (Z)-Phenylacetaldehyde oxime <=> H2O + Benzyl cyanide  (cytosol_0)
   Genes: fig|590409.4.peg.3460

Genes: fig|590409.4.peg.2699, fig|590409.4.peg.3291, fig|590409.4.peg.574, fig|590409.4.peg.3460